Methanobrevibacter ruminantium M1 (igem-waterloo/uwaterloo-igem-2024): Phenylalanine metabolism
Organism: Methanobrevibacter ruminantium M1
8 reactions and 8 genes.

reaction | equation | compartment | EC | gene rule | PMID
DHQS: 3-dehydroquinate synthase | 2-Dehydro-3-deoxy-D-arabino-heptonate 7-phosphate → 3-Dehydroquinate + phosphate | cytoplasm | 4.2.3.4 | g.224117.CDS.854 | -
DHQTi: 3-dehydroquinate dehydratase, irreversible | 3-Dehydroquinate → 3-Dehydroshikimate + H2O | cytoplasm | 4.2.1.10 | g.224117.CDS.1477 | -
SHK3Dr: shikimate dehydrogenase | 3-Dehydroshikimate + H+ + NADPH ⇌ NADP+ + Shikimate | cytoplasm | 1.1.1.25, 1.1.1.282 | g.224117.CDS.1616 | -
SHKK: shikimate kinase | ATP + Shikimate → ADP + H+ + Shikimate 5-phosphate | cytoplasm | 2.7.1.71 | g.224117.CDS.1212 | -
PSCVT: 3-phosphoshikimate 1-carboxyvinyltransferase | Phosphoenolpyruvate + Shikimate 5-phosphate ⇌ 5-O-(1-Carboxyvinyl)-3-phosphoshikimate + phosphate | cytoplasm | 2.5.1.19 | g.224117.CDS.1398 | -
CHORS: chorismate synthase | 5-O-(1-Carboxyvinyl)-3-phosphoshikimate → chorismate + phosphate | cytoplasm | 4.2.3.5 | g.224117.CDS.1039 | -
PHETA1: Phenylalanine Transaminase | 2-Oxoglutarate + L-phenylalanine ⇌ L-glutamate(1-) + keto-phenylpyruvate | cytoplasm | 2.6.1.1, 2.6.1.5, 2.6.1.57 | g.224117.CDS.101 and unknown gene | -
PPNDH: prephenate dehydratase | H+ + Prephenate → CO2 + H2O + keto-phenylpyruvate | cytoplasm | 4.2.1.51, 4.2.1.91 | g.224117.CDS.1860 | -

Genes: g.224117.CDS.1039, g.224117.CDS.854, g.224117.CDS.1477, g.224117.CDS.101, g.224117.CDS.1860, g.224117.CDS.1398, g.224117.CDS.1616, g.224117.CDS.1212